One subsystem of 2016_01_18_meoh_models (marichards/methanococcus), a genome-scale metabolic model of an organism or community that the file does not name: 9 reactions and 7 genes.

reaction | equation | compartment | EC | gene rule | PMID
L-Aspartate 1-carboxy-lyase | H+ + L-Aspartate => CO2 + beta-Alanine | cytosol | 4.1.1.11, 4.1.1.15 | - | -
(R)-Pantoate:beta-alanine ligase (AMP-forming) | ATP + Pantoate + beta-Alanine => PPi + AMP + PAN | cytosol | 6.3.2.1 | mmp0087 | -
ATP:pantothenate 4'-phosphotransferase | ATP + PAN <=> ADP + 4-phosphopantothenate | cytosol | 2.7.1.33 | mmp0398 | -
phosphopantothenate-cysteine ligase | CTP + L-Cysteine + 4-phosphopantothenate => CMP + PPi + (R)-4'-Phosphopantothenoyl-L-cysteine | cytosol | 6.3.2.5 | mmp0204 or mmp1606 | -
N-[(R)-4'-Phosphopantothenoyl]-L-cysteine carboxy-lyase | H+ + (R)-4'-Phosphopantothenoyl-L-cysteine => CO2 + Phosphopantetheine | cytosol | 4.1.1.36 | (mmp0204 or mmp1606) and (mmp0204 or mmp1606) | -
ATP:pantetheine-4'-phosphate adenylyltransferase | ATP + Phosphopantetheine <=> PPi + Dephospho-CoA | cytosol | 2.7.7.3 | mmp1093 | -
ATP:dephospho-CoA 3'-phosphotransferase | ATP + Dephospho-CoA => CoA + ADP | cytosol | 2.7.1.24 | mmp1071 or mmp1282 | -
(R)-4'-Phosphopantothenate:L-cysteine ligase | ATP + L-Cysteine + 4-phosphopantothenate => PPi + (R)-4'-Phosphopantothenoyl-L-cysteine + AMP | cytosol | 6.3.2.5 | mmp0204 or mmp1606 | -
5,10-Methylenetetrahydromethanopterin 3-Methyl-2-oxobutanoate methyltransferase | H2O + 3-Methyl-2-oxobutanoate + 5,10-Methylenetetrahydromethanopterin <=> H4MPT + 2-Dehydropantoate | cytosol | - | - | -

Genes: mmp1071, mmp1282, mmp0204, mmp1606, mmp0398, mmp1093, mmp0087

Subsystem: Coenzyme A Biosynthesis